One subsystem of v1 (niazchebuet/mazie_CH), a genome-scale metabolic model of Zea mays: 18 reactions and 13 genes.
The model file names no subsystems; reactions are grouped by the subsystem or pathway that their identifiers have in BiGG, VMH, KEGG or MetaCyc, so a group may be only a fragment of its pathway.

- Allysine -> H2O + (S)-2,3,4,5-Tetrahydropyridine-2-Carboxylate in the  Bundle sheath cytosol. (S)-2-Amino-6-oxohexanoate hydro-lyase (spontaneous), encoded by LOC100282748.
- Allysine -> H2O + (S)-2,3,4,5-Tetrahydropyridine-2-Carboxylate in the  Mesophyll cytosol. (S)-2-Amino-6-oxohexanoate hydro-lyase (spontaneous), encoded by LOC100282748.
- NADP + Tropine -> H+ + NADPH + Tropinone in the  Bundle sheath mitochondria. pseudotropine NADP+ 3-oxidoreductase, encoded by LOC103652733.
- NADP + Tropine -> H+ + NADPH + Tropinone in the  Bundle sheath plastid. pseudotropine NADP+ 3-oxidoreductase, encoded by LOC103652733.
- NADP + Tropine -> H+ + NADPH + Tropinone in the  Bundle Sheath Peroxisome. pseudotropine NADP+ 3-oxidoreductase, encoded by LOC103652733.
- NADP + Tropine -> H+ + NADPH + Tropinone in the  Mesophyll mitochondria. pseudotropine NADP+ 3-oxidoreductase, encoded by LOC103652733.
- NADP + Tropine -> H+ + NADPH + Tropinone in the  Mesophyll plastid. pseudotropine NADP+ 3-oxidoreductase, encoded by LOC103652733.
- H+ + Oxygen + N-Methylputrescine -> Hydrogen Peroxide + Ammonia + 1-Methylpyrrolinium in the  Bundle sheath mitochondria. primary-amine oxidase, encoded by LOC100383438 or LOC103641531 or LOC100383438 or LOC100279491 or LOC103641531 or LOC100279491.
- H+ + Oxygen + N-Methylputrescine -> Hydrogen Peroxide + Ammonia + 1-Methylpyrrolinium in the  Bundle sheath plastid. primary-amine oxidase, encoded by LOC100383438 or LOC103641531 or LOC100383438 or LOC100279491 or LOC103641531 or LOC100279491.
- H+ + Oxygen + N-Methylputrescine -> Hydrogen Peroxide + Ammonia + 1-Methylpyrrolinium in the  Bundle Sheath Peroxisome. primary-amine oxidase, encoded by LOC100383438 or LOC103641531 or LOC100383438 or LOC100279491 or LOC103641531 or LOC100279491.
- H+ + Oxygen + N-Methylputrescine -> Hydrogen Peroxide + Ammonia + 1-Methylpyrrolinium in the  Mesophyll mitochondria. primary-amine oxidase, encoded by LOC100383438 or LOC103641531 or LOC100383438 or LOC100279491 or LOC103641531 or LOC100279491.
- H+ + Oxygen + N-Methylputrescine -> Hydrogen Peroxide + Ammonia + 1-Methylpyrrolinium in the  Mesophyll plastid. primary-amine oxidase, encoded by LOC100383438 or LOC103641531 or LOC100383438 or LOC100279491 or LOC103641531 or LOC100279491.
- H2O + Oxygen + Cadaverine <-> Hydrogen Peroxide + Ammonia + 5-Aminopentanal in the  Bundle sheath mitochondria. primary-amine oxidase, encoded by LOC100383438 or LOC103641531 or LOC100279491 or LOC100502189 or GRMZM2G009114 or LOC103626931 or AC186500.3_FGP001 or GRMZM2G139028 or AC197757.3_FGP003 or GRMZM2G430115 or GRMZM2G473915.
- Oxygen + H2O + Cadaverine <-> Hydrogen Peroxide + Ammonia + 5-Aminopentanal in the  Bundle Sheath Peroxisome. primary-amine oxidase, encoded by LOC100383438 or LOC103641531 or LOC100279491 or LOC100502189 or GRMZM2G009114 or LOC103626931 or AC186500.3_FGP001 or GRMZM2G139028 or AC197757.3_FGP003 or GRMZM2G430115 or GRMZM2G473915.
- H2O + Oxygen + Cadaverine <-> Hydrogen Peroxide + Ammonia + 5-Aminopentanal in the  Mesophyll mitochondria. primary-amine oxidase, encoded by LOC100383438 or LOC103641531 or LOC100279491 or LOC100502189 or GRMZM2G009114 or LOC103626931 or AC186500.3_FGP001 or GRMZM2G139028 or AC197757.3_FGP003 or GRMZM2G430115 or GRMZM2G473915.
- H2O + Piperideine -> 5-Aminopentanal in the  Bundle sheath mitochondria. rxn04572, no gene assigned.
- H2O + Piperideine -> 5-Aminopentanal in the  Bundle Sheath Peroxisome. rxn04572, no gene assigned.
- H2O + Piperideine -> 5-Aminopentanal in the  Mesophyll mitochondria. rxn04572, no gene assigned.

Genes: LOC100282748, LOC103652733, LOC100383438, LOC103641531, LOC100279491, LOC100502189, GRMZM2G009114, LOC103626931, AC186500.3_FGP001, GRMZM2G139028, AC197757.3_FGP003, GRMZM2G430115, GRMZM2G473915

Subsystem: Tropane, piperidine and pyridine alkaloid biosynthesis